A KEGG organism pathway
Organism: Thermus thermophilus JL-18 (Prokaryotes > Bacteria > Deinococcota > Thermus)
The steps and any description are KEGG's general ones. This genome's genes are matched to them by orthology.

Reactions:
* Daidzin => Daidzein. Daidzin + H2O <=> Daidzein + beta-D-Glucose (R13051, EC 3.2.1.21). Catalysed by beta-glucosidase: TtJL18_2257.
* Genistin => Genistein. Genistin + H2O <=> Genistein + beta-D-Glucose (R13052, EC 3.2.1.21). Catalysed by beta-glucosidase: TtJL18_2257.
* Isoquercitrin => Quercetin. Isoquercitrin + H2O <=> Quercetin + beta-D-Glucose (R13065, EC 3.2.1.21). Catalysed by beta-glucosidase: TtJL18_2257.
* Naringenin 7-O-beta-D-glucoside => Naringenin. Naringenin 7-O-beta-D-glucoside + H2O <=> Naringenin + beta-D-Glucose (R13081, EC 3.2.1.21). Catalysed by beta-glucosidase: TtJL18_2257.

The pathway described above: Degradation of flavonoids - Thermus thermophilus JL-18
KEGG pathway ttl00946
Class: Metabolism > Biosynthesis of other secondary metabolites
